MetaCyc:GDP-alpha-D-glucose biosynthesis in an organism or community that the file does not name
Subsystem of Model Exported from COBRA Toolbox (emilpaulitz/PCM), a genome-scale metabolic model of an organism or community that the file does not name. It holds 4 reactions and 1 gene.

1. Phosphoglucomutase (PGM_h), EC 5.4.2.2
   beta-D-glucose 6-phosphate + 0.0395819 prot_G01431 -> Glucose 1-phosphate  (chloroplast)
   Genes: ATBay_0_5G50540
   KEGG R08639; MetaNetX MNXR145962

2. Phosphoglucomutase (reversible) (PGM_h_REV), EC 5.4.2.2
   Glucose 1-phosphate + 0.116693 prot_G01431 -> beta-D-glucose 6-phosphate  (chloroplast)
   Genes: ATBay_0_5G50540
   KEGG R08639; MetaNetX MNXR145962

3. alpha-D-glucose 1,6-phosphomutase (R08639), EC 5.4.2.2
   2 H+, proton + Glucose 1-phosphate + 0.116693 prot_G01431 -> D-Glucose 6-phosphate  (chloroplast)
   Genes: ATBay_0_5G50540
   KEGG R08639; MetaNetX MNXR145962

4. alpha-D-glucose 1,6-phosphomutase (reversible) (R08639_REV), EC 5.4.2.2
   D-Glucose 6-phosphate + 0.0395819 prot_G01431 -> 2 H+, proton + Glucose 1-phosphate  (chloroplast)
   Genes: ATBay_0_5G50540
   KEGG R08639; MetaNetX MNXR145962